One subsystem of AGORA2 Comamonas testosteroni KF 1, a genome-scale metabolic model of Comamonas testosteroni KF 1, version 2.01: 9 reactions and 9 genes.

1. Ferrochelatase, Cytosol
   Fe2+ + Protoporphyrin -> 2 proton + Protoheme  (cytosol)
   Genes: CTESDRAFT_RS18760

2. Heme O synthase, EC 2.5.1.-
   Farnesyl diphosphate + Water + Protoheme -> Heme O + Diphosphate  (cytosol)
   Genes: CTESDRAFT_RS03295 or CTESDRAFT_RS09875

3. glutamate-1-semialdehyde aminotransferase, EC 5.4.3.8
   L-Glutamate 1-semialdehyde <-> 5-Amino-4-oxopentanoate  (cytosol)
   Genes: CTESDRAFT_RS02750

4. Porphobilinogen Synthase, EC 4.2.1.24
   2 5-Amino-4-oxopentanoate -> 2 Water + proton + Porphobilinogen  (cytosol)
   Genes: CTESDRAFT_RS24055

5. Hydroxymethylbilane Synthase, EC 2.5.1.61, 4.3.1.8
   Water + 4 Porphobilinogen -> Hydroxymethylbilane + 4 Ammonium  (cytosol)
   Genes: CTESDRAFT_RS05405

6. Uroporphyrinogen-Iii Synthase, EC 4.2.1.75
   Hydroxymethylbilane -> Water + Uroporphyrinogen III  (cytosol)
   Genes: CTESDRAFT_RS05400

7. Uroporphyrinogen Decarboxylase (Uroporphyrinogen Iii), EC 4.1.1.37
   4 proton + Uroporphyrinogen III -> 4 Carbon dioxide + Coproporphyrinogen III  (cytosol)
   Genes: CTESDRAFT_RS23465

8. Coproporphyrinogen Oxidase (O2 Required), EC 1.3.3.3
   Coproporphyrinogen III + 2 proton + O2 -> 2 Carbon dioxide + 2 Water + Protoporphyrinogen IX  (cytosol)
   Genes: CTESDRAFT_RS08630

9. uroporphyrinogen decarboxylase (uroporphyrinogen I), EC 4.1.1.37
   UroporphyrinogenI + 4 proton -> 4 Carbon dioxide + Coproporphyrinogen I  (cytosol)
   Genes: CTESDRAFT_RS23465

Genes: CTESDRAFT_RS08630, CTESDRAFT_RS18760, CTESDRAFT_RS02750, CTESDRAFT_RS03295, CTESDRAFT_RS09875, CTESDRAFT_RS05405, CTESDRAFT_RS24055, CTESDRAFT_RS05400, CTESDRAFT_RS23465

Subsystem: Heme synthesis